Glycerophospholipid metabolism - Halomonas sp. XH26
KEGG pathway haxh00564
Organism: Halomonas sp. XH26 (Prokaryotes > Bacteria > other Gammaproteobacteria > Halomonas)
Projected from a reference pathway through KEGG orthologs, so not all of it need apply to this organism.
Only part of this genome's gene assignments is listed here.
Class: Metabolism > Lipid metabolism

Phosphatidylethanolamine (PE) biosynthesis, PA => PS => PE (module M00093, complete in this genome)
1. Phosphatidate => CDP-diacylglycerol. Reaction R01799.
2. CDP-diacylglycerol => Phosphatidylserine. CDP-diacylglycerol + L-Serine <=> CMP + Phosphatidylserine (R01800, EC 2.7.8.8). Catalysed by CDP-diacylglycerol---serine O-phosphatidyltransferase: pssA (J4377_15450).
3. Phosphatidylserine => Phosphatidylethanolamine. Phosphatidylserine <=> Phosphatidylethanolamine + CO2 (R02055, EC 4.1.1.65). Catalysed by phosphatidylserine decarboxylase: psd (J4377_11180).

Further reactions
  1,2-Diacyl-sn-glycerol => Phosphatidate. ATP + 1,2-Diacyl-sn-glycerol <=> ADP + Phosphatidate (R02240, EC 2.7.1.107). Catalysed by diacylglycerol kinase (ATP): J4377_15020.
  sn-Glycero-3-phosphocholine => sn-Glycerol 3-phosphate + Choline. sn-Glycero-3-phosphocholine + H2O <=> Choline + sn-Glycerol 3-phosphate (R01030, EC 3.1.4.46). Catalysed by glycerophosphoryl diester phosphodiesterase: J4377_08065.
  sn-Glycerol 3-phosphate => 1-Acyl-sn-glycerol 3-phosphate. Acyl phosphate + sn-Glycerol 3-phosphate <=> 1-Acyl-sn-glycerol 3-phosphate + Orthophosphate (R12241, EC 2.3.1.275). Catalysed by acyl phosphate:glycerol-3-phosphate acyltransferase: plsY (J4377_13915).
  Ethanolamine <=> Acetaldehyde. Ethanolamine <=> Acetaldehyde + Ammonia (R00749, EC 4.3.1.7). Catalysed by ethanolamine ammonia-lyase small subunit: eutC (J4377_03110).
  sn-Glycero-3-phosphoethanolamine => Ethanolamine + sn-Glycerol 3-phosphate. sn-Glycero-3-phosphoethanolamine + H2O <=> Ethanolamine + sn-Glycerol 3-phosphate (R01470, EC 3.1.4.46). Catalysed by glycerophosphoryl diester phosphodiesterase: J4377_08065.
  CDP-diacylglycerol => Phosphatidylglycerophosphate. CDP-diacylglycerol + sn-Glycerol 3-phosphate <=> CMP + Phosphatidylglycerophosphate (R01801, EC 2.7.8.5). Catalysed by CDP-diacylglycerol---glycerol-3-phosphate 3-phosphatidyltransferase: pgsA (J4377_06030).

Modules complete in this genome
  Phosphatidylethanolamine (PE) biosynthesis, PA => PS => PE (M00093)
